One subsystem of output_orthofinder_from_ec042 (PaulineGHG/aucomana), a genome-scale metabolic model of an organism or community that the file does not name: 7 reactions and 5 genes.

- a (3R)-3-hydroxy-15-methylhexanoyl-[acp] + UDP-3-O-[(3R)-3-hydroxy-13-methyltetradecanoyl]-α-D-glucosamine -> UDP-2-N-[(3R)-3-hydroxy-15-methylhexadecanoyl]-3-O-[(3R)-3-hydroxy-13-methyltetradecanoyl]-α-D-glucosamine + a soluble [acyl-carrier protein] + H+ in the cytosol. UDP-3-O-[3-hydroxymyristoyl] glucosamine N-acyltransferase, encoded by EcHS_A0181.
- lipid X (P. gingivalis) + UDP-2-N-[(3R)-3-hydroxy-15-methylhexadecanoyl]-3-O-[(3R)-3-hydroxy-13-methyltetradecanoyl]-α-D-glucosamine -> H+ + lipid A disaccharide (P. gingivalis) + UDP in the cytosol. lipid-A-disaccharide synthase, encoded by EcHS_A0184.
- lipid A disaccharide (P. gingivalis) + ATP -> ADP + H+ + lipid IVA (P. gingivalis) in the cytosol. tetraacyldisaccharide 4'-kinase (lipid A 4'-kinase), encoded by EcHS_A1022.
- UDP-N-acetyl-α-D-glucosamine + a (3R)-3-hydroxy-13-methyltetradecanoyl-[acp] -> UDP-3-O-[(3R)-3-hydroxy-13-methyltetradecanoyl]-N-acetyl-α-D-glucosamine + a soluble [acyl-carrier protein] in the cytosol. acyl-[acyl-carrier-protein]--UDP-N-acetylglucos am ine O-acyltransferase, encoded by EcHS_A0183.
- a (3R)-3-hydroxy-15-methylhexanoyl-[acp] + UDP-3-O-[(3R)-3-hydroxy-hexadecanoyl]-α-D-glucosamine -> UDP-2-N-[(3R)-3-hydroxy-16-methylhexadecanoyl]-3-O-[(3R)-3-hydroxyhexadecanoyl]-α-D-glucosamine + a soluble [acyl-carrier protein] + H+ in the cytosol. UDP-3-O-[3-hydroxymyristoyl] glucosamine N-acyltransferase, encoded by EcHS_A0181.
- UDP-2-N-[(3R)-3-hydroxy-16-methylhexadecanoyl]-3-O-[(3R)-3-hydroxyhexadecanoyl]-α-D-glucosamine + H2O -> lipid X (P. gingivalis) + UMP + 2 H+ in the cytosol. UDP-2,3-diacylglucosamine hydrolase, encoded by EcHS_A0599.
- UDP-N-acetyl-α-D-glucosamine + a (3R)-3-hydroxyhexadecanoyl-[acyl-carrier protein] -> UDP-3-O-[(3R)-3-hydroxyhexanoyl]-N-acetyl-α-D-glucosamine + a soluble [acyl-carrier protein] in the cytosol. acyl-[acyl-carrier-protein]--UDP-N-acetylglucos am ine O-acyltransferase, encoded by EcHS_A0183.

Genes: EcHS_A0184, EcHS_A1022, EcHS_A0599, EcHS_A0181, EcHS_A0183

Subsystem: lipid IVA biosynthesis (P. gingivalis)